One subsystem of Path2Models BMID000000142645, a genome-scale metabolic model of Xanthomonas campestris pv. raphani 756C: 1 reaction and 1 gene.
The model assigns no subsystems; reactions are grouped by the KEGG pathway of their KEGG reaction, so a group may be only a fragment of its pathway. Arrows are two-way because the pipeline did not curate directions.

1. GDPmannose:dolichyl-phosphate O-beta-D-mannosyltransferase, EC 2.4.1.83
   H(+) + GDP-alpha-D-mannose + Dolichyl phosphate <-> Dolichyl phosphate D-mannose + GDP(2-)  (intracellular)
   Genes: XCR_0435

Subsystem: N-Glycan biosynthesis